One subsystem of Prokaryote_Universal (emmamglass/reconstructor), a genome-scale metabolic model of an organism or community that the file does not name: 10 reactions.
The model file names no subsystems; reactions are grouped by the subsystem or pathway that their identifiers have in BiGG, VMH, KEGG or MetaCyc, so a group may be only a fragment of its pathway.

1. Beta-Hydroxydecanoyl Thioester Dehydrase, EC 5.3.3.14
   O-(S-2E-decenoylpantetheine-4'-phosphoryl)-L-serine residue <=> Cis-delta-3-decenoyl-ACPs  (cytosol)

2. RXN0-2141
   H+ + Malonyl-acyl-carrierprotein- + Cis-delta-3-decenoyl-ACPs <=> CO2 + ACP + O-[S-3-oxo-(5Z-dodecenoylpantetheine)-4'-phosphoryl]-L-serine residue  (cytosol)

3. RXN0-2142, EC 1.1.1.100
   NADPH + O-[S-3-oxo-(5Z-dodecenoylpantetheine)-4'-phosphoryl]-L-serine residue <=> NADP + O-[S-(3R)-hydroxy-(5Z)-dodecenoylpantetheine-4'-phosphoryl]-L-serine residue  (cytosol)

4. RXN0-2144, EC 4.2.1.59
   O-[S-(3R)-hydroxy-(5Z)-dodecenoylpantetheine-4'-phosphoryl]-L-serine residue <=> H2O + H+ + O-[S-(2E,5Z-dodecadienoylpantetheine)-4'-phosphoryl]-L-serine residue  (cytosol)

5. RXN0-2145, EC 1.3.1.10
   NADPH + O-[S-(2E,5Z-dodecadienoylpantetheine)-4'-phosphoryl]-L-serine residue <=> NADP + H+ + Cis-Delta5-dodecenoyl-ACPs  (cytosol)

6. RXN0-2145, EC 1.3.1.10
   NADPH + O-[S-(2E,5Z-dodecadienoylpantetheine)-4'-phosphoryl]-L-serine residue <=> NADP + H+ + Cis-Delta5-dodecenoyl-ACPs  (cytosol)

7. rxn46627_c
   NAD + H+ + Cis-Delta5-dodecenoyl-ACPs <=> NADH + O-[S-(2E,5Z-dodecadienoylpantetheine)-4'-phosphoryl]-L-serine residue  (cytosol)

8. RXN0-2142, EC 1.1.1.100
   NADPH + O-[S-3-oxo-(5Z-dodecenoylpantetheine)-4'-phosphoryl]-L-serine residue <=> NADP + O-[S-(3R)-hydroxy-(5Z)-dodecenoylpantetheine-4'-phosphoryl]-L-serine residue  (cytosol)

9. RXN0-2142, EC 1.1.1.100
   NADPH + O-[S-3-oxo-(5Z-dodecenoylpantetheine)-4'-phosphoryl]-L-serine residue <=> NADP + O-[S-(3R)-hydroxy-(5Z)-dodecenoylpantetheine-4'-phosphoryl]-L-serine residue  (cytosol)

10. RXN0-2142, EC 1.1.1.100
   NADPH + O-[S-3-oxo-(5Z-dodecenoylpantetheine)-4'-phosphoryl]-L-serine residue <=> NADP + O-[S-(3R)-hydroxy-(5Z)-dodecenoylpantetheine-4'-phosphoryl]-L-serine residue  (cytosol)

Subsystem: superpathway of unsaturated fatty acids biosynthesis (E. coli)